Metabolism of xenobiotics by cytochrome P450 in Haemophilus paraphrohaemolyticus (metagenomic species pangenome msp_1794)
Subsystem of Gut microbiome atlas model msp_1794, a genome-scale metabolic model of Haemophilus paraphrohaemolyticus (metagenomic species pangenome msp_1794). It holds 18 reactions.
The model file names no subsystems; reactions are grouped by the subsystem or pathway that their identifiers have in BiGG, VMH, KEGG or MetaCyc, so a group may be only a fragment of its pathway.

reaction | equation | compartment | EC | gene rule | PMID
2,2-Dichloroacetaldehyde:glutathione R-transferase | S-(2,2-Dichloro-1-hydroxy)ethyl glutathione -> GSH + 2,2-Dichloroacetaldehyde | cytosol | 2.5.1.18 | - | -
RX:glutathione R-transferase | GSH + (1R,2S)-Naphthalene epoxide -> (1R)-Hydroxy-(2R)-glutathionyl-1,2-dihydronaphthalene | cytosol | 2.5.1.18 | - | -
RX:glutathione R-transferase | GSH + (1S,2R)-Naphthalene epoxide -> (1R)-Glutathionyl-(2R)-hydroxy-1,2-dihydronaphthalene | cytosol | 2.5.1.18 | - | -
RX:glutathione R-transferase | GSH + (1S,2R)-Naphthalene epoxide -> (1S)-Hydroxy-(2S)-glutathionyl-1,2-dihydronaphthalene | cytosol | 2.5.1.18 | - | -
1-Nitronaphthalene-7,8-oxide:glutathione R-transferase | GSH + 1-Nitronaphthalene-7,8-oxide -> 1-Nitro-7-hydroxy-8-glutathionyl-7,8-dihydronaphthalene | cytosol | 2.5.1.18 | - | -
1-Nitronaphthalene-7,8-oxide:glutathione R-transferase | GSH + 1-Nitronaphthalene-7,8-oxide -> 1-Nitro-7-glutathionyl-8-hydroxy-7,8-dihydronaphthalene | cytosol | 2.5.1.18 | - | -
1-Nitronaphthalene-5,6-oxide:glutathione R-transferase | GSH + 1-Nitronaphthalene-5,6-oxide -> 1-Nitro-5-hydroxy-6-glutathionyl-5,6-dihydronaphthalene | cytosol | 2.5.1.18 | - | -
1-Nitronaphthalene-5,6-oxide:glutathione R-transferase | GSH + 1-Nitronaphthalene-5,6-oxide -> 1-Nitro-5-glutathionyl-6-hydroxy-5,6-dihydronaphthalene | cytosol | 2.5.1.18 | - | -
Bromobenzene-3,4-oxide:glutathione R-transferase | GSH + Bromobenzene-3,4-oxide <-> 3,4-Dihydro-3-hydroxy-4-S-glutathionyl bromobenzene | cytosol | 2.5.1.18 | - | -
Bromobenzene-2,3-oxide:glutathione R-transferase | GSH + Bromobenzene-2,3-oxide <-> 2,3-Dihydro-2-S-glutathionyl-3-hydroxy bromobenzene | cytosol | 2.5.1.18 | - | -
Benzo[a]pyrene-4,5-oxide:glutathione R-transferase | GSH + Benzo[a]pyrene-4,5-oxide -> 4,5-Dihydro-4-hydroxy-5-S-glutathionyl-benzo[a]pyrene | cytosol | 2.5.1.18 | - | -
Benzo[a]pyrene-7,8-diol:glutathione R-transferase | GSH + Benzo[a]pyrene-7,8-diol <-> H2O + 7,8-Dihydro-7-hydroxy-8-S-glutathionyl-benzo[a]pyrene | cytosol | 2.5.1.18 | - | -
1,1-Dichloroethylene epoxide:glutathione R-transferase | GSH + 2,2-Dichlorooxirane <-> H+ + Cl- + 2-(S-Glutathionyl)acetyl chloride | cytosol | 2.5.1.18 | - | -
Chloroacetyl chloride:glutathione R-transferase | GSH + Chloroacetyl chloride <-> H+ + Cl- + S-(2-Chloroacetyl)glutathione | cytosol | 2.5.1.18 | - | -
Trichloroethene:glutathione R-transferase | GSH + TCE <-> H+ + Cl- + DCVG | cytosol | 2.5.1.18 | - | -
2-(S-Glutathionyl)acetyl chloride:glutathione R-transferase | GSH + 2-(S-Glutathionyl)acetyl chloride <-> H+ + Cl- + 2-(S-Glutathionyl)acetyl glutathione | cytosol | 2.5.1.18 | - | -
1,2-Dibromoethane:glutathione R-transferase | GSH + 1,2-Dibromoethane <-> H+ + 2 HBr + Glutathione episulfonium ion | cytosol | 2.5.1.18 | - | -
2-Bromoacetaldehyde:glutathione R-transferase | GSH + 2-Bromoacetaldehyde <-> H+ + HBr + S-(Formylmethyl)glutathione | cytosol | 2.5.1.18 | - | -